Results_151012_ethanol_0.25_iMM904_NADcorrected_1127_FTHFLm_YPEtoh (tlawrence3/Tasmanian-Devil): Cysteine Metabolism
Organism: Saccharomyces cerevisiae S288C
6 reactions and 9 genes.
The model file names no subsystems; reactions are grouped by the subsystem or pathway that their identifiers have in BiGG, VMH, KEGG or MetaCyc, so a group may be only a fragment of its pathway.

reaction | equation | compartment | EC | gene rule | PMID
R_CYSS: Cysteine synthase | O Acetyl L serine + Hydrogen_sulfide => Acetate + L_Cysteine + H | cytosol | 2.5.1.47, 2.5.1.65 | MCY1 [YGR012W] | -
R_SLFAT: Sulfate adenylyltransferase  ADP | ADP + H + Sulfate <=> Adenosine 5 phosphosulfate + Phosphate | cytosol | 2.7.7.5 | APA1 [YCL050C] | -
R_ADSK: Adenylyl-sulfate kinase | Adenosine 5 phosphosulfate + ATP => ADP + H + 3 Phosphoadenylyl sulfate | cytosol | 2.7.1.25 | MET14 [YKL001C] | -
R_PAPSR: Phosphoadenylyl-sulfate reductase (thioredoxin) | 3 Phosphoadenylyl sulfate + Reduced_thioredoxin => 2 H + Adenosine 3 5 bisphosphate + Sulfite + Oxidized_thioredoxin | cytosol | 1.8.4.8 | (MET16 [YPR167C] and TRX1 [YLR043C]) or (MET16 [YPR167C] and TRX2 [YGR209C]) | -
R_BPNT: 3',5'-bisphosphate nucleotidase | H2O + Adenosine 3 5 bisphosphate => AMP + Phosphate | cytosol | 3.1.3.7, 3.1.3.97 | MET22 [YOL064C] | -
R_SULR: Sulfite reductase (NADPH2) | 3 H2O + Hydrogen_sulfide + 3 NADP+ <=> 5 H + 3 Nicotinamide adenine dinucleotide phosphate reduced + Sulfite | cytosol | 1.8.1.2 | MET10 [YFR030W] or MET5 [YJR137C] | -